A KEGG organism pathway
Organism: Brucella pinnipedialis 6/566 (Prokaryotes > Bacteria > Alphaproteobacteria > Brucella)
Derived from the reference map by orthology, which does not show that the pathway is active here.

Genes:
* DK65_1051: AMP-binding enzyme family protein [K01897; EC 6.2.1.3]
* DK65_1322: NADH pyrophosphatase zinc ribbon domain protein [K03426; EC 3.6.1.22]
* DK65_179: isocitrate dehydrogenase, NADP-dependent [K00031; EC 1.1.1.42]
* DK65_1343: HMGL-like family protein [K01640; EC 4.1.3.4]
* katA (DK65_2133): catalase [K03781; EC 1.11.1.6]
* sodC (DK65_2934): superoxide dismutase Cu-Zn [K04565; EC 1.15.1.1]
* sodB (DK65_791): superoxide dismutase Mn [K04564; EC 1.15.1.1]

This pathway is Peroxisome - Brucella pinnipedialis 6/566.
KEGG pathway bpv04146
Class: Cellular Processes > Transport and catabolism
